One subsystem of RECON1 (zakandrewking/Theseus), a genome-scale metabolic model of Homo sapiens: 29 reactions and 5 genes.

reaction | equation | compartment | EC | gene rule | PMID
Beta oxidation of long chain fatty acid | CoA + 4,8 dimethylnonanoyl-CoA + H2O + NAD+ → Acetyl-CoA + 2,6 dimethylheptanoyl-CoA + H+ + NADH | mitochondrion | - | ACADM | -
Beta oxidation of long chain fatty acid | 6 CoA + 6 FAD + 6 H2O + 6 NAD+ + Tetradecanoyl-CoA (n-C14:0CoA) → 7 Acetyl-CoA + 6 FADH2 + 6 H+ + 6 NADH | mitochondrion | - | ACADS or ACADM | -
Beta oxidation of long chain fatty acid (odd chain) | 6 CoA + 6 FAD + 6 H2O + 6 NAD+ + pentadecanoyl Coenzyme A → 6 Acetyl-CoA + 6 FADH2 + 6 H+ + 6 NADH + Propanoyl-CoA | mitochondrion | - | ACADS or ACADM | -
Beta oxidation  fatty acid | 4 CoA + 3 FAD + 4 H2O + Hexadecenoyl-CoA (n-C16:1CoA) + 4 NAD+ → 4 Acetyl-CoA + 3 FADH2 + 4 H+ + 4 NADH + Octanoyl-CoA (n-C8:0CoA) | mitochondrion | - | ACADS or ACADM | -
Beta oxidation of med/long chain fatty acid | 3 CoA + 3 FAD + 3 H2O + 3 NAD+ + Octanoyl-CoA (n-C8:0CoA) → 4 Acetyl-CoA + 3 FADH2 + 3 H+ + 3 NADH | mitochondrion | - | ACADS or ACADM | -
Beta oxidation of long chain fatty acid (odd chain) | 7 CoA + 7 FAD + 7 H2O + heptadecanoyl coa + 7 NAD+ → 7 Acetyl-CoA + 7 FADH2 + 7 H+ + 7 NADH + Propanoyl-CoA | mitochondrion | - | ACADM | -
Beta oxidation  fatty acid | 5 CoA + 4 FAD + 5 H2O + 5 NAD+ + trans-Octadec-2-enoyl-CoA → 5 Acetyl-CoA + 4 FADH2 + 5 H+ + 5 NADH + Octanoyl-CoA (n-C8:0CoA) | mitochondrion | - | ACADS or ACADM | -
Beta oxidation  fatty acid | 5 CoA + 4 FAD + 5 H2O + 5 NAD+ + vaccenyl coenzyme A → 5 Acetyl-CoA + 4 FADH2 + 5 H+ + 5 NADH + Octanoyl-CoA (n-C8:0CoA) | mitochondrion | - | ACADS or ACADM | -
Beta oxidation  fatty acid | 5 CoA + 4 FAD + 5 H2O + 5 NAD+ + Octadecenoyl-CoA (n-C18:1CoA) → 5 Acetyl-CoA + 4 FADH2 + 5 H+ + 5 NADH + Octanoyl-CoA (n-C8:0CoA) | mitochondrion | - | ACADM or ACADS | -
Beta oxidation of fatty acid | 5 CoA + 3 FAD + 5 H2O + linoleic coenzyme A + 5 NAD+ → 5 Acetyl-CoA + 3 FADH2 + 5 H+ + 5 NADH + Octanoyl-CoA (n-C8:0CoA) | mitochondrion | - | ACADM or ACADS | -
Beta oxidation of fatty acid | 5 CoA + 3 FAD + 5 H2O + linoelaidyl coenzyme A + 5 NAD+ → 5 Acetyl-CoA + 3 FADH2 + 5 H+ + 5 NADH + Octanoyl-CoA (n-C8:0CoA) | mitochondrion | - | ACADM or ACADS | -
Beta oxidation of fatty acid | 5 CoA + 2 FAD + 5 H2O + alpha-Linolenoyl-CoA + 5 NAD+ → 5 Acetyl-CoA + 2 FADH2 + 5 H+ + 5 NADH + Octanoyl-CoA (n-C8:0CoA) | mitochondrion | - | ACADM or ACADS | -
Beta oxidation of long chain fatty acid | arachidyl coenzyme A + CoA + FAD + H2O + NAD+ → Acetyl-CoA + FADH2 + H+ + NADH + Stearoyl-CoA (n-C18:0CoA) | mitochondrion | - | ACADS or ACADM | -
Beta oxidation of long chain fatty acid | CoA + FAD + H2O + NAD+ + Stearoyl-CoA (n-C18:0CoA) → Acetyl-CoA + FADH2 + H+ + NADH + Palmitoyl-CoA (n-C16:0CoA) | mitochondrion | - | ACADS or (ACADM and ACADM) or ACADS | -
Beta oxidation of long chain fatty acid | 7 CoA + 7 FAD + 7 H2O + 7 NAD+ + Palmitoyl-CoA (n-C16:0CoA) → 8 Acetyl-CoA + 7 FADH2 + 7 H+ + 7 NADH | mitochondrion | - | ACADM or ACADS | -
Beta oxidation of long chain fatty acid | 4 CoA + 4 FAD + 4 H2O + 4 NAD+ + Palmitoyl-CoA (n-C16:0CoA) → 4 Acetyl-CoA + 4 FADH2 + 4 H+ + 4 NADH + Octanoyl-CoA (n-C8:0CoA) | mitochondrion | - | ACADS or ACADM | -
Beta oxidation of fatty acid | CoA + dihomo-gamma-linolenyl coenzyme A + FAD + H2O + NAD+ → Acetyl-CoA + FADH2 + H+ + gamma-linolenoyl-CoA + NADH | mitochondrion | - | ACADS or ACADM | -
Beta oxidation of fatty acid | 5 CoA + 5 H2O + gamma-linolenoyl-CoA + 5 NAD+ + 2 O2 → 5 Acetyl-CoA + 5 H+ + 2 Hydrogen peroxide + 5 NADH + Octanoyl-CoA (n-C8:0CoA) | mitochondrion | - | ACADM or ACADS | -
Beta oxidation  fatty acid | CoA + eicosatetranoyl coenzyme A + FAD + H2O + NAD+ → Acetyl-CoA + FADH2 + H+ + NADH + stearidonyl coenzyme A | mitochondrion | - | ACADS or ACADM | -
Beta oxidation of fatty acid | 5 CoA + FAD + 5 H2O + 5 NAD+ + stearidonyl coenzyme A → 5 Acetyl-CoA + FADH2 + 5 H+ + 5 NADH + Octanoyl-CoA (n-C8:0CoA) | mitochondrion | - | ACADM or ACADS | -
Beta oxidation of long chain fatty acid | adrenyl coenzyme A + CoA + FAD + H2O + NAD+ → Acetyl-CoA + C20:4-CoA + FADH2 + H+ + NADH | mitochondrion | - | ACADM or ACADS | -
Beta oxidation of long chain fatty acid | C20:4-CoA + 9 CoA + 5 FAD + 9 H2O + 9 NAD+ → 10 Acetyl-CoA + 5 FADH2 + 9 H+ + 9 NADH | mitochondrion | - | ACADM or (ACADS and ACADS) or ACADM | -
Beta oxidation of fatty acid | 2 CoA + docosa-4,7,10,13,16-pentaenoyl coenzyme A + 2 H2O + 2 NAD+ → 2 Acetyl-CoA + 2 H+ + gamma-linolenoyl-CoA + 2 NADH | mitochondrion | - | ACADM or ACADS | -
Beta oxidation of long chain fatty acid | CoA + docosa-4,7,10,13,16-pentaenoyl coenzyme A + H2O + NAD+ + O2 → Acetyl-CoA + H+ + Hydrogen peroxide + NADH + timnodonyl coenzyme A | mitochondrion | - | ACADS or ACADM | -
Beta oxidation of fatty acid | CoA + H2O + NAD+ + timnodonyl coenzyme A → Acetyl-CoA + H+ + NADH + stearidonyl coenzyme A | mitochondrion | - | ACADM or ACADS | -
Beta oxidation of long chain fatty acid | cervonyl coenzyme A + 10 CoA + 4 FAD + 10 H2O + 10 NAD+ → 11 Acetyl-CoA + 4 FADH2 + 10 H+ + 10 NADH | mitochondrion | - | ACADS or ACADM | -
Beta oxidation of long chain fatty acid | cervonyl coenzyme A + CoA + H2O + NAD+ → Acetyl-CoA + H+ + NADH + timnodonyl coenzyme A | mitochondrion | - | ACADS or ACADM | -
electron transfer flavoprotein | Electron transfer flavoprotein oxidized + FADH2 → Electron transfer flavoprotein reduced + FAD | mitochondrion | - | (ETFA and ETFB) or (ETFA and ETFB) | -
Electron transfer flavoprotein-ubiquinone oxidoreductase | Electron transfer flavoprotein reduced + Ubiquinone-10 → Electron transfer flavoprotein oxidized + Ubiquinol-10 | mitochondrion | - | ETFDH | -

Subsystem: Fatty acid oxidation